Cardiolipin Biosynthesis CL(10:0/i-15:0/i-15:0/25:0) (SMP0181551, PW183243)

Organism: Homo sapiens
Category: Metabolite Pathway / Metabolic

Summary:
Cardiolipin (CL) is an important component of the inner mitochondrial membrane where it constitutes about 20% of the total lipid composition. It is essential for the optimal function of numerous enzymes that are involved in mitochondrial energy metabolism (Wikipedia). Cardiolipin biosynthesis occurs mainly in the mitochondria, but there also exists an alternative synthesis route for CDP-diacylglycerol that takes place in the endoplasmic reticulum. This second route may supplement this pathway. All membrane-localized enzymes are coloured dark green in the image. First, dihydroxyacetone phosphate (or glycerone phosphate) from glycolysis is used by the cytosolic enzyme glycerol-3-phosphate dehydrogenase [NAD(+)] to synthesize sn-glycerol 3-phosphate. Second, the mitochondrial outer membrane enzyme glycerol-3-phosphate acyltransferase esterifies an acyl-group to the sn-1 position of sn-glycerol 3-phosphate to form 1-acyl-sn-glycerol 3-phosphate (lysophosphatidic acid or LPA). Third, the enzyme 1-acyl-sn-glycerol-3-phosphate acyltransferase converts LPA into phosphatidic acid (PA or 1,2-diacyl-sn-glycerol 3-phosphate) by esterifying an acyl-group to the sn-2 position of the glycerol backbone. PA is then transferred to the inner mitochondrial membrane to continue cardiolipin synthesis. Fourth, magnesium-dependent phosphatidate cytidylyltransferase catalyzes the conversion of PA into CDP-diacylglycerol. Fifth, CDP-diacylglycerol--glycerol-3-phosphate 3-phosphatidyltransferase synthesizes phosphatidylglycerophosphate (PGP). Sixth, phosphatidylglycerophosphatase and protein-tyrosine phosphatase dephosphorylates PGP to form phosphatidylglycerol (PG). Last, cardiolipin synthase catalyzes the synthesis of cardiolipin by transferring a phosphatidyl group from a second CDP-diacylglycerol to PG. It requires a divalent metal cation cofactor.

Reactions among these elements:
1. Dihydroxyacetone phosphate + NADH => Glycerol 3-phosphate + NAD; catalysed by Glycerol-3-phosphate dehydrogenase [NAD(+)], cytoplasmic (GPD1)
2. Decanoyl-CoA + Glycerol 3-phosphate => Coenzyme A + LysoPA(10:0/0:0); catalysed by Glycerol-3-phosphate acyltransferase (GPAM), glycerol-3-phosphate acyltransferase
3. LysoPA(10:0/0:0) + Isopentadecanoyl-CoA => Coenzyme A + PA(10:0/i-15:0); catalysed by 1-Acyl-sn-glycerol-3-phosphate acyltransferase epsilon

Proteins:
Glycerol-3-phosphate dehydrogenase [NAD(+)], cytoplasmic (GPD1, P21695); 1-Acyl-sn-glycerol-3-phosphate acyltransferase epsilon (AGPAT5, Q9NUQ2); Phosphatidate cytidylyltransferase 2 (CDS2, O95674); CDP-diacylglycerol--glycerol-3-phosphate 3-phosphatidyltransferase, mitochondrial (PGS1, Q32NB8); Phosphatidylglycerophosphatase and protein-tyrosine phosphatase 1 (PTPMT1, Q8WUK0); Cardiolipin synthase (CRLS1, Q9UJA2); Glycerol-3-phosphate acyltransferase

Genes in the diagram:
GPAM

Metabolites:
Coenzyme A; Cytidine monophosphate; Cytidine triphosphate; Decanoyl-CoA; Dihydroxyacetone phosphate; Glycerol 3-phosphate; Hydrogen Ion; Isopentadecanoyl-CoA; LysoPA(10:0/0:0); NAD; NADH; PA(10:0/i-15:0); PG(16:0/16:0); Phosphate; Pyrophosphate; Water

References:
PMID 16678169, PMID 21173190, PMID 22409430, PMID 16460752, PMID 24549054, PMID 7772607, PMID 14702039, PMID 17974005